A KEGG organism pathway
Organism: Thermochromatium tepidum (Prokaryotes > Bacteria > other Gammaproteobacteria > Thermochromatium) (part 2 of 2)
Projected from a reference pathway through KEGG orthologs, so not all of it need apply to this organism.

Reaction sequence 16 (genes listed for only part of it)
4) Precorrin 3B => Precorrin 4. S-Adenosyl-L-methionine + Precorrin 3B <=> S-Adenosyl-L-homocysteine + Precorrin 4 (R05180, EC 2.1.1.131). Catalysed by precorrin-2 C20-methyltransferase / precorrin-3B C17-methyltransferase: E6P07_05630.
5) Precorrin 4 => Precorrin 5. S-Adenosyl-L-methionine + Precorrin 4 <=> S-Adenosyl-L-homocysteine + Precorrin 5 (R05181, EC 2.1.1.133). Catalysed by precorrin-4/cobalt-precorrin-4 C11-methyltransferase: cobM (E6P07_05660).
6) Precorrin 5 => Precorrin 6X. Precorrin 6X + Acetate + S-Adenosyl-L-homocysteine <=> Precorrin 5 + S-Adenosyl-L-methionine + H2O (R05219, EC 2.1.1.152). Catalysed by precorrin-6A synthase: E6P07_07700.
7) Precorrin 6X => Precorrin 6Y. Precorrin 6Y + NADP+ <=> Precorrin 6X + NADPH + H+ (R05150, EC 1.3.1.54). Catalysed by precorrin-6A/cobalt-precorrin-6A reductase: E6P07_05640.
8) Precorrin 6Y => Precorrin 8X. 2 S-Adenosyl-L-methionine + Precorrin 6Y <=> 2 S-Adenosyl-L-homocysteine + Precorrin 8X + CO2 (R05149, EC 2.1.1.132). Catalysed by precorrin-6B C5,15-methyltransferase / cobalt-precorrin-6B C5,C15-methyltransferase: cbiE (E6P07_05620).
9) Precorrin 8X <=> Hydrogenobyrinate (R05177, EC 5.4.99.61). Catalysed by precorrin-8X/cobalt-precorrin-8 methylmutase: E6P07_05625.
10) Hydrogenobyrinate => Hydrogenobyrinate a,c diamide. Hydrogenobyrinate + 2 L-Glutamine + 2 ATP + 2 H2O <=> Hydrogenobyrinate a,c diamide + 2 Orthophosphate + 2 L-Glutamate + 2 ADP (R05224, EC 6.3.5.9). Catalysed by cobyrinic acid a,c-diamide synthase: E6P07_05610, cobB (E6P07_09330).
11) Hydrogenobyrinate a,c diamide => Cob(II)yrinate a,c diamide. Reaction R05227. No gene is listed for this step.

Reaction sequence 17 (genes listed for only part of it)
1) GTP => 2,5-Diamino-6-(5-phospho-D-ribosylamino)pyrimidin-4(3H)-one. GTP + 4 H2O <=> Formate + 2,5-Diamino-6-(5-phospho-D-ribosylamino)pyrimidin-4(3H)-one + 2 Orthophosphate (R00425, EC 3.5.4.25). Catalysed by 3,4-dihydroxy 2-butanone 4-phosphate synthase / GTP cyclohydrolase II: ribB (E6P07_01645).
2) 2,5-Diamino-6-(5-phospho-D-ribosylamino)pyrimidin-4(3H)-one => 5-Amino-6-(5'-phosphoribosylamino)uracil. 2,5-Diamino-6-(5-phospho-D-ribosylamino)pyrimidin-4(3H)-one + H2O <=> 5-Amino-6-(5'-phosphoribosylamino)uracil + Ammonia (R03459, EC 3.5.4.26). Catalysed by diaminohydroxyphosphoribosylaminopyrimidine deaminase / 5-amino-6-(5-phosphoribosylamino)uracil reductase: ribD (E6P07_01635).
3) 5-Amino-6-(5'-phosphoribosylamino)uracil => 5-Amino-6-(5'-phospho-D-ribitylamino)uracil. 5-Amino-6-(5'-phospho-D-ribitylamino)uracil + NADP+ <=> 5-Amino-6-(5'-phosphoribosylamino)uracil + NADPH + H+ (R03458, EC 1.1.1.193). Catalysed by diaminohydroxyphosphoribosylaminopyrimidine deaminase / 5-amino-6-(5-phosphoribosylamino)uracil reductase: ribD.
4) 5-Amino-6-(5'-phospho-D-ribitylamino)uracil => 5-Amino-6-(1-D-ribitylamino)uracil. Reaction R07280. No gene is listed for this step.
5) New starting compound: D-Ribulose 5-phosphate => L-3,4-Dihydroxybutan-2-one 4-phosphate. D-Ribulose 5-phosphate <=> L-3,4-Dihydroxybutan-2-one 4-phosphate + Formate (R07281, EC 4.1.99.12). Catalysed by 3,4-dihydroxy 2-butanone 4-phosphate synthase / GTP cyclohydrolase II: ribB.
6) 5-Amino-6-(1-D-ribitylamino)uracil + L-3,4-Dihydroxybutan-2-one 4-phosphate => 6,7-Dimethyl-8-(D-ribityl)lumazine. 5-Amino-6-(1-D-ribitylamino)uracil + L-3,4-Dihydroxybutan-2-one 4-phosphate <=> 6,7-Dimethyl-8-(D-ribityl)lumazine + 2 H2O + Orthophosphate (R04457, EC 2.5.1.78). Catalysed by 6,7-dimethyl-8-ribityllumazine synthase: ribE (E6P07_01650).
7) 6,7-Dimethyl-8-(D-ribityl)lumazine => Riboflavin. 2 6,7-Dimethyl-8-(D-ribityl)lumazine <=> Riboflavin + 5-Amino-6-(1-D-ribitylamino)uracil (R00066, EC 2.5.1.9). Catalysed by riboflavin synthase: E6P07_01640.
8) Riboflavin => FMN. ATP + Riboflavin <=> ADP + FMN (R00549, EC 2.7.1.26). Catalysed by riboflavin kinase / FMN adenylyltransferase: ribF (E6P07_07495).
9) FMN => FAD. ATP + FMN <=> Diphosphate + FAD (R00161, EC 2.7.7.2). Catalysed by riboflavin kinase / FMN adenylyltransferase: ribF.

Reaction sequence 18 (genes listed for only part of it)
1) Chorismate <=> 4-Hydroxybenzoate. Reaction R01302. No gene is listed for this step.
2) 4-Hydroxybenzoate + all-trans-Polyprenyl diphosphate => 4-Hydroxy-3-polyprenylbenzoate. all-trans-Polyprenyl diphosphate + 4-Hydroxybenzoate <=> 4-Hydroxy-3-polyprenylbenzoate + Diphosphate (R05000, EC 2.5.1.39). Catalysed by 4-hydroxybenzoate polyprenyltransferase: E6P07_04310.
3) 4-Hydroxy-3-polyprenylbenzoate => 2-Polyprenylphenol. 2-Polyprenylphenol + CO2 <=> 4-Hydroxy-3-polyprenylbenzoate (R04985, EC 4.1.1.98). Catalysed by 4-hydroxy-3-polyprenylbenzoate decarboxylase: ubiD (E6P07_01275); flavin prenyltransferase: E6P07_05690.
4) 2-Polyprenylphenol => 2-Polyprenyl-6-hydroxyphenol. 2-Polyprenylphenol + NADPH + H+ + Oxygen <=> 2-Polyprenyl-6-hydroxyphenol + NADP+ + H2O (R08768, EC 1.14.13.240). Catalysed by 2-polyprenylphenol 6-hydroxylase: E6P07_11065.
5) 2-Polyprenyl-6-hydroxyphenol => 2-Polyprenyl-6-methoxyphenol. 2-Polyprenyl-6-hydroxyphenol + S-Adenosyl-L-methionine <=> 2-Polyprenyl-6-methoxyphenol + S-Adenosyl-L-homocysteine (R08769, EC 2.1.1.222). Catalysed by 2-polyprenyl-6-hydroxyphenyl methylase / 3-demethylubiquinone-9 3-methyltransferase: ubiG (E6P07_00845), ubiG (E6P07_07795).
6) 2-Polyprenyl-6-methoxyphenol => 2-Methoxy-6-all-trans-polyprenyl-1,4-benzoquinol. 2-Polyprenyl-6-methoxyphenol + Oxygen <=> 2-Methoxy-6-all-trans-polyprenyl-1,4-benzoquinol + H2O (R12658, EC 1.14.13.-). Catalysed by 2-octaprenyl-6-methoxyphenol hydroxylase: ubiH (E6P07_11060).
7) 2-Methoxy-6-all-trans-polyprenyl-1,4-benzoquinol => 5-Methoxy-2-methyl-3-(all-trans-polyprenyl)benzene-1,4-diol. S-Adenosyl-L-methionine + 2-Methoxy-6-all-trans-polyprenyl-1,4-benzoquinol <=> S-Adenosyl-L-homocysteine + 5-Methoxy-2-methyl-3-(all-trans-polyprenyl)benzene-1,4-diol (R09737, EC 2.1.1.201). Catalysed by demethylmenaquinone methyltransferase / 2-methoxy-6-polyprenyl-1,4-benzoquinol methylase: ubiE.
8) 5-Methoxy-2-methyl-3-(all-trans-polyprenyl)benzene-1,4-diol => 3-Demethylubiquinol. 5-Methoxy-2-methyl-3-(all-trans-polyprenyl)benzene-1,4-diol + Reduced acceptor + Oxygen <=> 3-Demethylubiquinol + Acceptor + H2O (R12067, EC 1.14.99.60). Catalysed by 3-demethoxyubiquinol 3-hydroxylase: coq7 (E6P07_02780).
9) 3-Demethylubiquinol => Ubiquinol. S-Adenosyl-L-methionine + 3-Demethylubiquinol <=> S-Adenosyl-L-homocysteine + Ubiquinol (R12657, EC 2.1.1.64). Catalysed by 2-polyprenyl-6-hydroxyphenyl methylase / 3-demethylubiquinone-9 3-methyltransferase: ubiG.

Reaction sequence 19 (genes listed for only part of it)
1) L-Glutamyl-tRNA(Glu) => (S)-4-Amino-5-oxopentanoate. Reaction R04109 (E6P07_08360), as in step 2 of reaction sequence 1.
2) (S)-4-Amino-5-oxopentanoate => 5-Aminolevulinate. Reaction R02272 (hemL), as in step 3 of reaction sequence 1.
3) 5-Aminolevulinate => Porphobilinogen. Reaction R00036 (hemB), as in step 4 of reaction sequence 1.
4) Porphobilinogen => Hydroxymethylbilane. Reaction R00084 (hemC), as in step 5 of reaction sequence 1.
5) Hydroxymethylbilane => Uroporphyrinogen III. Reaction R03165 (E6P07_01250), as in step 6 of reaction sequence 1.
6) Uroporphyrinogen III => Coproporphyrinogen III. Reaction R03197 (hemE), as in step 7 of reaction sequence 1.
7) Coproporphyrinogen III => Coproporphyrin III. Coproporphyrinogen III + 3 Oxygen <=> Coproporphyrin III + 3 Hydrogen peroxide (R04178, EC 1.3.3.15). Catalysed by protoporphyrinogen/coproporphyrinogen III oxidase: E6P07_05455.
8) Coproporphyrin III => Fe-coproporphyrin III. Fe-coproporphyrin III + 2 H+ <=> Coproporphyrin III + Fe2+ (R11329, EC 4.99.1.9). Catalysed by protoporphyrin/coproporphyrin ferrochelatase: E6P07_12205.
9) Fe-coproporphyrin III => Heme. Reaction R11522. No gene is listed for this step.

Reaction sequence 20
1) L-Glutamine => Carbamoyl phosphate. 2 ATP + L-Glutamine + HCO3- + H2O <=> 2 ADP + Orthophosphate + L-Glutamate + Carbamoyl phosphate (R00575, EC 6.3.5.5). Catalysed by carbamoyl-phosphate synthase large subunit: carB (E6P07_04890); carbamoyl-phosphate synthase small subunit: carA (E6P07_04885).
2) Carbamoyl phosphate => N-Carbamoyl-L-aspartate. Carbamoyl phosphate + L-Aspartate <=> Orthophosphate + N-Carbamoyl-L-aspartate (R01397, EC 2.1.3.2). Catalysed by aspartate carbamoyltransferase catalytic subunit: E6P07_02640.
3) N-Carbamoyl-L-aspartate => (S)-Dihydroorotate. (S)-Dihydroorotate + H2O <=> N-Carbamoyl-L-aspartate (R01993, EC 3.5.2.3). Catalysed by dihydroorotase: E6P07_02645, pyrC (E6P07_05330).
4) (S)-Dihydroorotate => Orotate. (S)-Dihydroorotate + Fumarate <=> Orotate + Succinate (R01867, EC 1.3.98.1). Catalysed by dihydroorotate dehydrogenase (fumarate): E6P07_12915. Alternatively: (S)-Dihydroorotate + Quinone <=> Orotate + Hydroquinone (R01868, EC 1.3.5.2). Catalysed by dihydroorotate dehydrogenase: E6P07_12945.
5) Orotate + 5-Phospho-alpha-D-ribose 1-diphosphate => Orotidine 5'-phosphate. Orotidine 5'-phosphate + Diphosphate <=> Orotate + 5-Phospho-alpha-D-ribose 1-diphosphate (R01870, EC 2.4.2.10). Catalysed by orotate phosphoribosyltransferase: pyrE (E6P07_02465).
6) Orotidine 5'-phosphate => UMP. Orotidine 5'-phosphate <=> UMP + CO2 (R00965, EC 4.1.1.23). Catalysed by orotidine-5'-phosphate decarboxylase: pyrF (E6P07_00480).

Reaction sequence 21 (genes listed for only part of it)
1) Chorismate <=> 4-Hydroxybenzoate. Reaction R01302. No gene is listed for this step.
2) 4-Hydroxybenzoate + all-trans-Polyprenyl diphosphate => 4-Hydroxy-3-polyprenylbenzoate. Reaction R05000 (E6P07_04310), as in step 2 of reaction sequence 18.
3) 4-Hydroxy-3-polyprenylbenzoate => 2-Polyprenylphenol. Reaction R04985 (ubiD, E6P07_05690), as in step 3 of reaction sequence 18.
4) 2-Polyprenylphenol => 2-Polyprenyl-6-hydroxyphenol. 2-Polyprenylphenol + Prephenate + Acceptor <=> 2-Polyprenyl-6-hydroxyphenol + Phenylpyruvate + CO2 + Reduced acceptor (R13439, EC 1.97.1.15). Catalysed by 2-(all-trans-polyprenyl)phenol 6-hydroxylase (prephenate) UbiU: E6P07_03205; 2-(all-trans-polyprenyl)phenol 6-hydroxylase (prephenate) UbiV: E6P07_03210.
5) 2-Polyprenyl-6-hydroxyphenol => 2-Polyprenyl-6-methoxyphenol. Reaction R08769 (ubiG), as in step 5 of reaction sequence 18.
6) 2-Polyprenyl-6-methoxyphenol => 2-Methoxy-6-all-trans-polyprenyl-1,4-benzoquinol. 2-Polyprenyl-6-methoxyphenol + Prephenate + Acceptor <=> 2-Methoxy-6-all-trans-polyprenyl-1,4-benzoquinol + Phenylpyruvate + CO2 + Reduced acceptor (R13440, EC 1.97.1.15). Catalysed by 2-(all-trans-polyprenyl)phenol 6-hydroxylase (prephenate) UbiU: E6P07_03205; 2-(all-trans-polyprenyl)phenol 6-hydroxylase (prephenate) UbiV: E6P07_03210.
7) 2-Methoxy-6-all-trans-polyprenyl-1,4-benzoquinol => 5-Methoxy-2-methyl-3-(all-trans-polyprenyl)benzene-1,4-diol. Reaction R09737 (ubiE), as in step 7 of reaction sequence 18.
8) 5-Methoxy-2-methyl-3-(all-trans-polyprenyl)benzene-1,4-diol => 3-Demethylubiquinol. 5-Methoxy-2-methyl-3-(all-trans-polyprenyl)benzene-1,4-diol + Prephenate + Acceptor <=> 3-Demethylubiquinol + Phenylpyruvate + CO2 + Reduced acceptor (R13441, EC 1.97.1.15). Catalysed by 2-(all-trans-polyprenyl)phenol 6-hydroxylase (prephenate) UbiU: E6P07_03205; 2-(all-trans-polyprenyl)phenol 6-hydroxylase (prephenate) UbiV: E6P07_03210.
9) 3-Demethylubiquinol => Ubiquinol. Reaction R12657 (ubiG), as in step 9 of reaction sequence 18.

Reaction sequence 22 (genes listed for only part of it)
1) Sulfur-carrier protein => Adenylyl-[sulfur-carrier protein]. Reaction R07459. No gene is listed for this step.
2) Adenylyl-[sulfur-carrier protein] => Thiocarboxy-[sulfur-carrier protein]. Reaction R07461. No gene is listed for this step.
3) New starting compound: Glycine => Iminoglycine. Glycine + Oxygen <=> Iminoglycine + Hydrogen peroxide (R07463, EC 1.4.3.19). Catalysed by glycine oxidase: thiO (E6P07_06605).
4) 1-Deoxy-D-xylulose 5-phosphate + Iminoglycine + Thiocarboxy-[sulfur-carrier protein] => 2-[(2R,5Z)-2-Carboxy-4-methylthiazol-5(2H)-ylidene]ethyl phosphate. 1-Deoxy-D-xylulose 5-phosphate + Iminoglycine + Thiocarboxy-[sulfur-carrier protein] <=> 2-[(2R,5Z)-2-Carboxy-4-methylthiazol-5(2H)-ylidene]ethyl phosphate + Sulfur-carrier protein + 2 H2O (R10247, EC 2.8.1.10). Catalysed by thiazole synthase: E6P07_10170.
5) 2-[(2R,5Z)-2-Carboxy-4-methylthiazol-5(2H)-ylidene]ethyl phosphate => 2-(2-Carboxy-4-methylthiazol-5-yl)ethyl phosphate. Reaction R09977. No gene is listed for this step.
6) New starting compound: Aminoimidazole ribotide => 4-Amino-2-methyl-5-(phosphooxymethyl)pyrimidine. Aminoimidazole ribotide + S-Adenosyl-L-methionine <=> 4-Amino-2-methyl-5-(phosphooxymethyl)pyrimidine + 5'-Deoxyadenosine + L-Methionine + Formate + CO (R03472, EC 4.1.99.17). Catalysed by phosphomethylpyrimidine synthase: thiC (E6P07_09825).
7) 4-Amino-2-methyl-5-(phosphooxymethyl)pyrimidine => 4-Amino-5-hydroxymethyl-2-methylpyrimidine diphosphate. ATP + 4-Amino-2-methyl-5-(phosphooxymethyl)pyrimidine <=> ADP + 4-Amino-5-hydroxymethyl-2-methylpyrimidine diphosphate (R04509, EC 2.7.4.7). Catalysed by hydroxymethylpyrimidine/phosphomethylpyrimidine kinase: E6P07_13510.
8) 4-Amino-5-hydroxymethyl-2-methylpyrimidine diphosphate + 2-(2-Carboxy-4-methylthiazol-5-yl)ethyl phosphate => Thiamin monophosphate. 4-Amino-5-hydroxymethyl-2-methylpyrimidine diphosphate + 2-(2-Carboxy-4-methylthiazol-5-yl)ethyl phosphate <=> Thiamin monophosphate + Diphosphate + CO2 (R10712, EC 2.5.1.3). Catalysed by thiamine-phosphate pyrophosphorylase: E6P07_13500.
9) Thiamin monophosphate => Thiamin diphosphate. ATP + Thiamin monophosphate <=> ADP + Thiamin diphosphate (R00617, EC 2.7.4.16). Catalysed by thiamine-monophosphate kinase: thiL (E6P07_01660).

Reaction sequence 23 (genes listed for only part of it)
1) D-Erythrose 4-phosphate <=> 4-Phospho-D-erythronate. Reaction R01825. No gene is listed for this step.
2) 4-Phospho-D-erythronate <=> 2-Oxo-3-hydroxy-4-phosphobutanoate. Reaction R04210. No gene is listed for this step.
3) 2-Oxo-3-hydroxy-4-phosphobutanoate <=> O-Phospho-4-hydroxy-L-threonine. O-Phospho-4-hydroxy-L-threonine + 2-Oxoglutarate <=> 2-Oxo-3-hydroxy-4-phosphobutanoate + L-Glutamate (R05085, EC 2.6.1.52). Catalysed by phosphoserine aminotransferase: serC (E6P07_00390), E6P07_05815.
4) O-Phospho-4-hydroxy-L-threonine => 2-Amino-3-oxo-4-phosphonooxybutyrate. O-Phospho-4-hydroxy-L-threonine + NAD+ <=> 2-Amino-3-oxo-4-phosphonooxybutyrate + NADH + H+ (R05681, EC 1.1.1.262). Catalysed by 4-hydroxythreonine-4-phosphate dehydrogenase: pdxA (E6P07_02175).
5) 2-Amino-3-oxo-4-phosphonooxybutyrate => 3-Amino-2-oxopropyl phosphate. 2-Amino-3-oxo-4-phosphonooxybutyrate <=> 3-Amino-2-oxopropyl phosphate + CO2 (R07406, EC 1.1.1.262). Catalysed by 4-hydroxythreonine-4-phosphate dehydrogenase: pdxA.
6) 3-Amino-2-oxopropyl phosphate => Pyridoxine phosphate. 3-Amino-2-oxopropyl phosphate + 1-Deoxy-D-xylulose 5-phosphate <=> Pyridoxine phosphate + Orthophosphate + 2 H2O (R05838, EC 2.6.99.2). Catalysed by pyridoxine 5-phosphate synthase: pdxJ (E6P07_00810).
7) Pyridoxine phosphate => Pyridoxal phosphate. Pyridoxine phosphate + Oxygen <=> Hydrogen peroxide + Pyridoxal phosphate (R00278, EC 1.4.3.5). Catalysed by pyridoxamine 5'-phosphate oxidase: pdxH (E6P07_08710).

Reaction sequence 24 (genes listed for only part of it)
1) Tetrahydrofolate => 5,10-Methylenetetrahydrofolate. 5,10-Methylenetetrahydrofolate + Glycine + H2O <=> Tetrahydrofolate + L-Serine (R00945, EC 2.1.2.1). Catalysed by glycine hydroxymethyltransferase: E6P07_01625.
2) 5,10-Methylenetetrahydrofolate <=> 5,10-Methenyltetrahydrofolate. 5,10-Methylenetetrahydrofolate + NADP+ <=> 5,10-Methenyltetrahydrofolate + NADPH (R01220, EC 1.5.1.5). Catalysed by methylenetetrahydrofolate dehydrogenase (NADP+) / methenyltetrahydrofolate cyclohydrolase: folD (E6P07_09205).
3) 5,10-Methenyltetrahydrofolate <=> 10-Formyltetrahydrofolate. 5,10-Methenyltetrahydrofolate + H2O <=> 10-Formyltetrahydrofolate + H+ (R01655, EC 3.5.4.9). Catalysed by methylenetetrahydrofolate dehydrogenase (NADP+) / methenyltetrahydrofolate cyclohydrolase: folD.
4) 10-Formyltetrahydrofolate => Tetrahydrofolate. Reaction R00943. No gene is listed for this step.

Further reactions
- Cobalt-sirohydrochlorin => Cobalt-factor III. Cobalt-sirohydrochlorin + S-Adenosyl-L-methionine <=> Cobalt-factor III + S-Adenosyl-L-homocysteine (R05808, EC 2.1.1.151). Catalysed by precorrin-2 C20-methyltransferase / precorrin-3B C17-methyltransferase: E6P07_05630.
- Cobalt-precorrin 4 => Cobalt-precorrin 5A. Cobalt-precorrin 4 + S-Adenosyl-L-methionine <=> Cobalt-precorrin 5A + S-Adenosyl-L-homocysteine (R05810, EC 2.1.1.271). Catalysed by precorrin-4/cobalt-precorrin-4 C11-methyltransferase: cobM.
- Cobalt-precorrin 5A => Cobalt-precorrin 5B. Cobalt-precorrin 5A + H2O <=> Cobalt-precorrin 5B + Acetaldehyde (R07772, EC 3.7.1.12). Catalysed by cobalt-precorrin 5A hydrolase: E6P07_05605.
- Cobalt-precorrin 6 => Cobalt-dihydro-precorrin 6. Cobalt-precorrin 6 + NADH + H+ <=> Cobalt-dihydro-precorrin 6 + NAD+ (R05812, EC 1.3.1.106). Catalysed by precorrin-6A/cobalt-precorrin-6A reductase: E6P07_05640.
- Cobalt-dihydro-precorrin 6 => Cobalt-precorrin 7. Cobalt-dihydro-precorrin 6 + S-Adenosyl-L-methionine <=> Cobalt-precorrin 7 + S-Adenosyl-L-homocysteine + CO2 (R07774, EC 2.1.1.196). Catalysed by precorrin-6B C5,15-methyltransferase / cobalt-precorrin-6B C5,C15-methyltransferase: cbiE.
- Cobalt-precorrin 7 => Cobalt-precorrin 8. Cobalt-precorrin 7 + S-Adenosyl-L-methionine <=> Cobalt-precorrin 8 + S-Adenosyl-L-homocysteine (R07775, EC 2.1.1.289). Catalysed by precorrin-6B C5,15-methyltransferase / cobalt-precorrin-6B C5,C15-methyltransferase: cbiE.
- Cobalt-precorrin 8 <=> Cobyrinate (R05814, EC 5.4.99.60). Catalysed by precorrin-8X/cobalt-precorrin-8 methylmutase: E6P07_05625.
- Cobyrinate => Cob(II)yrinate a,c diamide. Cobyrinate + 2 L-Glutamine + 2 ATP + 2 H2O <=> Cob(II)yrinate a,c diamide + 2 L-Glutamate + 2 ADP + 2 Orthophosphate (R05815, EC 6.3.5.11). Catalysed by cobyrinic acid a,c-diamide synthase: E6P07_05610, cobB.
- D-Glucose 1-phosphate => UDP-glucose. UTP + D-Glucose 1-phosphate <=> Diphosphate + UDP-glucose (R00289, EC 2.7.7.9). Catalysed by UTP--glucose-1-phosphate uridylyltransferase: galU (E6P07_00485).
- UDP-glucose => UDP-glucuronate. UDP-glucose + H2O + 2 NAD+ <=> UDP-glucuronate + 2 NADH + 2 H+ (R00286, EC 1.1.1.22). Catalysed by UDPglucose 6-dehydrogenase: E6P07_07375.
- 8-Amino-7-(carboxyamino)nonanoate => Dethiobiotin. 8-Amino-7-(carboxyamino)nonanoate + ATP <=> Dethiobiotin + ADP + Orthophosphate (R12934, EC 6.3.3.3). Catalysed by dethiobiotin synthetase: bioD.
- Chorismate => 4-Amino-4-deoxychorismate. Chorismate + L-Glutamine <=> 4-Amino-4-deoxychorismate + L-Glutamate (R01716, EC 2.6.1.85). Catalysed by para-aminobenzoate synthetase component I: pabB (E6P07_10225).
- 4-Amino-4-deoxychorismate => 4-Aminobenzoate. 4-Amino-4-deoxychorismate <=> 4-Aminobenzoate + Pyruvate (R05553, EC 4.1.3.38). Catalysed by 4-amino-4-deoxychorismate lyase: pabC (E6P07_09025).
- Phylloquinone => Phylloquinol. Phylloquinone + NADH + H+ <=> Phylloquinol + NAD+ (R03816, EC 1.6.5.2). Catalysed by NAD(P)H dehydrogenase (quinone): wrbA (E6P07_08565).
- GTP => 7,8-Dihydroneopterin 3'-triphosphate. GTP + H2O <=> 7,8-Dihydroneopterin 3'-triphosphate + Formate (R00424, EC 3.5.4.16). Catalysed by GTP cyclohydrolase IB: E6P07_11720.
- 7,8-Dihydroneopterin 3'-triphosphate => 6-Pyruvoyltetrahydropterin. 7,8-Dihydroneopterin 3'-triphosphate <=> 6-Pyruvoyltetrahydropterin + Triphosphate (R04286, EC 4.2.3.12). Catalysed by 6-pyruvoyltetrahydropterin/6-carboxytetrahydropterin synthase: E6P07_09200, E6P07_11845.
- 4-Methyl-5-(2-phosphooxyethyl)thiazole + 4-Amino-5-hydroxymethyl-2-methylpyrimidine diphosphate => Thiamin monophosphate. 4-Amino-5-hydroxymethyl-2-methylpyrimidine diphosphate + 4-Methyl-5-(2-phosphooxyethyl)thiazole <=> Diphosphate + Thiamin monophosphate (R03223, EC 2.5.1.3). Catalysed by thiamine-phosphate pyrophosphorylase: E6P07_13500.
- Menaquinone => Menaquinol. Menaquinone + H+ + NADH <=> Menaquinol + NAD+ (R02964, EC 1.6.5.2). Catalysed by NAD(P)H dehydrogenase (quinone): wrbA.
- NAD+ => NADP+. ATP + NAD+ <=> ADP + NADP+ (R00104, EC 2.7.1.23). Catalysed by NAD+ kinase: E6P07_07640.
- 6-Hydroxymethyl-7,8-dihydropterin diphosphate => N-[(7,8-Dihydropterin-6-yl)methyl]-4-(beta-D-ribofuranosyl)aniline 5'-phosphate. 6-Hydroxymethyl-7,8-dihydropterin diphosphate + 4-(beta-D-Ribofuranosyl)aniline 5'-phosphate <=> N-[(7,8-Dihydropterin-6-yl)methyl]-4-(beta-D-ribofuranosyl)aniline 5'-phosphate + Diphosphate (R10339, EC 2.5.1.105). Catalysed by 7,8-dihydropterin-6-yl-methyl-4-(beta-D-ribofuranosyl)aminobenzene 5'-phosphate synthase: E6P07_07960.
- Dihydrofolate <=> Folate. Dihydrofolate + NAD+ <=> Folate + NADH + H+ (R02235, EC 1.5.1.3). Catalysed by dihydrofolate reductase: E6P07_00880.
- Folate => Tetrahydrofolate. Tetrahydrofolate + 2 NAD+ <=> Folate + 2 NADH + 2 H+ (R00937, EC 1.5.1.3). Catalysed by dihydrofolate reductase: E6P07_00880.
- Tetrahydrofolate <=> THF-L-glutamate. ATP + Tetrahydrofolate + L-Glutamate <=> ADP + Orthophosphate + THF-L-glutamate (R00942, EC 6.3.2.17). Catalysed by dihydrofolate synthase / folylpolyglutamate synthase: folC.
- Folate => Tetrahydrofolate. Tetrahydrofolate + 2 NADP+ <=> Folate + 2 NADPH + 2 H+ (R00940, EC 1.5.1.3). Catalysed by dihydrofolate reductase: E6P07_00880.
- Dihydrofolate <=> Folate. Dihydrofolate + NADP+ <=> Folate + NADPH + H+ (R02236, EC 1.5.1.3). Catalysed by dihydrofolate reductase: E6P07_00880.
- UDP-glucuronate <=> UDP-D-galacturonate (R01385, EC 5.1.3.6). Catalysed by UDP-glucuronate 4-epimerase: E6P07_05395.
- 4-Amino-5-hydroxymethyl-2-methylpyrimidine => 4-Amino-2-methyl-5-(phosphooxymethyl)pyrimidine. ATP + 4-Amino-5-hydroxymethyl-2-methylpyrimidine <=> ADP + 4-Amino-2-methyl-5-(phosphooxymethyl)pyrimidine (R03471, EC 2.7.1.49). Catalysed by hydroxymethylpyrimidine/phosphomethylpyrimidine kinase: E6P07_13510.
- Enzyme N6-(dihydrolipoyl)lysine <=> Enzyme N6-(lipoyl)lysine. Enzyme N6-(dihydrolipoyl)lysine + NAD+ <=> Enzyme N6-(lipoyl)lysine + NADH + H+ (R07618, EC 1.8.1.4). Catalysed by dihydrolipoyl dehydrogenase: lpdA (E6P07_02155).
- L-Methionine => S-Adenosyl-L-methionine. Orthophosphate + Diphosphate + S-Adenosyl-L-methionine <=> ATP + L-Methionine + H2O (R00177, EC 2.5.1.6). Catalysed by S-adenosylmethionine synthetase: E6P07_01330.
- 7,8-Dihydrobiopterin => Tetrahydrobiopterin. Tetrahydrobiopterin + NADP+ <=> 7,8-Dihydrobiopterin + NADPH + H+ (R11765, EC 1.5.1.3). Catalysed by dihydrofolate reductase: E6P07_00880.
- THF-polyglutamate <=> THF-polyglutamate. ATP + THF-polyglutamate(n) + L-Glutamate <=> ADP + Orthophosphate + THF-polyglutamate(n+1) (R04241, EC 6.3.2.17). Catalysed by dihydrofolate synthase / folylpolyglutamate synthase: folC.

Other genes on the map
- E6P07_03315: sterol-binding protein [K24843]

This pathway is Biosynthesis of cofactors - Thermochromatium tepidum.
KEGG pathway ttp01240

Modules complete in this genome
- Tetrahydrofolate biosynthesis, GTP => THF (M00126)
- Adenine ribonucleotide biosynthesis, IMP => ADP,ATP (M00049)
- Pyrimidine ribonucleotide biosynthesis, UMP => UDP/UTP,CDP/CTP (M00052)
- NAD biosynthesis, aspartate => quinolinate => NAD (M00115)
- Glutathione biosynthesis, glutamate => glutathione (M00118)
- Pantothenate biosynthesis, valine/L-aspartate => pantothenate (M00119)
- Coenzyme A biosynthesis, pantothenate => CoA (M00120)
- Heme biosynthesis, plants and bacteria, glutamate => heme (M00121)
- Biotin biosynthesis, pimeloyl-ACP/CoA => biotin (M00123)
- Pimeloyl-ACP biosynthesis, BioC-BioH pathway, malonyl-ACP => pimeloyl-ACP (M00572)
- Siroheme biosynthesis, glutamyl-tRNA => siroheme (M00846)
- Lipoic acid biosynthesis, plants and bacteria, octanoyl-ACP => dihydrolipoyl-E2/H (M00881)
- Molybdenum cofactor biosynthesis, GTP => molybdenum cofactor (M00880)
